Pathway: Lysine biosynthesis - Microbacterium sp. A8/3-1
KEGG pathway mian00300
Organism: Microbacterium sp. A8/3-1 (Prokaryotes > Bacteria > Actinomycetota > Microbacterium)
The steps and any description are KEGG's general ones. This genome's genes are matched to them by orthology.
Only part of this genome's gene assignments is listed here.
Class: Metabolism > Amino acid metabolism

Reactions:
  (2S,4S)-4-Hydroxy-2,3,4,5-tetrahydrodipicolinate => 2,3,4,5-Tetrahydrodipicolinate. 2,3,4,5-Tetrahydrodipicolinate + NAD+ + H2O <=> (2S,4S)-4-Hydroxy-2,3,4,5-tetrahydrodipicolinate + NADH + H+ (R04198, EC 1.17.1.8). Catalysed by 4-hydroxy-tetrahydrodipicolinate reductase: dapB (ABS642_05355).
  (2S,4S)-4-Hydroxy-2,3,4,5-tetrahydrodipicolinate => 2,3,4,5-Tetrahydrodipicolinate. 2,3,4,5-Tetrahydrodipicolinate + NADP+ + H2O <=> (2S,4S)-4-Hydroxy-2,3,4,5-tetrahydrodipicolinate + NADPH + H+ (R04199, EC 1.17.1.8). Catalysed by 4-hydroxy-tetrahydrodipicolinate reductase: dapB.
  LL-2,6-Diaminoheptanedioate <=> meso-2,6-Diaminoheptanedioate (R02735, EC 5.1.1.7). Catalysed by diaminopimelate epimerase: dapF (ABS642_05245).
  2,3,4,5-Tetrahydrodipicolinate => N-Succinyl-2-L-amino-6-oxoheptanedioate. Succinyl-CoA + 2,3,4,5-Tetrahydrodipicolinate + H2O <=> CoA + N-Succinyl-2-L-amino-6-oxoheptanedioate (R04365, EC 2.3.1.117). Catalysed by 2,3,4,5-tetrahydropyridine-2,6-dicarboxylate N-succinyltransferase: dapD (ABS642_06745).
